AGORA2 Escherichia coli MS 198 1: Fatty acid biosynthesis
Organism: Escherichia coli MS 198 1
3 reactions and 2 genes.

reaction | equation | compartment | EC | gene rule | PMID
HOPC4OR: 3-Hydroxy-OPC4-CoA :NAD+ Oxidoreductase | 3-Hydroxy-OPC4-CoA + NAD+ <=> 3-Oxo-OPC4-CoA + H+ + NADH | cytosol | - | HMPREF9552_RS19260 or HMPREF9552_RS04765 | -
HOPC6OR: 3-Hydroxy-OPC6-CoA:NAD+ Oxidoreductase | 3-Hydroxy-OPC6-CoA + NAD+ <=> 3-Oxo-OPC6-CoA + H+ + NADH | cytosol | - | HMPREF9552_RS19260 or HMPREF9552_RS04765 | -
HOPC8OR: 3-Hydroxy-OPC8-CoA:NAD+ Oxidoreductase | 3-Hydroxy-OPC8-CoA + NAD+ <=> 3-Oxo-OPC8-CoA + H+ + NADH | cytosol | - | HMPREF9552_RS04765 or HMPREF9552_RS19260 | -